Oxford Tomato Core Model (rtsantos3/RiceMM): glycogen degradation I
Organism: an organism or community that the file does not name
4 reactions.

- 0.65 ATP + beta-D-Glucose + 0.35 aATP -> GLC-6-P + 0.85 H+ + 0.5 aADP + 0.5 ADP in the cytoplasm. GLUCOKIN-RXN:Glucokinase (EC 2.7.1.2), no gene assigned.
- GLC-1-P <-> GLC-6-P in the cytoplasm. PHOSPHOGLUCMUT-RXN:Phosphoglucomutase (EC 5.4.2.2), no gene assigned.
- 0.1 aATP + 0.9 ATP + beta-D-Glucose -> 0.9 H+ + 0.8 ADP + 0.2 aADP + GLC-6-P in the plastid. GLUCOKIN-RXN:Glucokinase (EC 2.7.1.2), no gene assigned.
- GLC-1-P <-> GLC-6-P in the plastid. PHOSPHOGLUCMUT-RXN:Phosphoglucomutase (EC 5.4.2.2), no gene assigned.